One subsystem of Path2Models BMID000000141788, a genome-scale metabolic model of Mycoplasma agalactiae: 1 reaction.
The model assigns no subsystems; reactions are grouped by the KEGG pathway of their KEGG reaction, so a group may be only a fragment of its pathway. Arrows are two-way because the pipeline did not curate directions.

1. acetaldehyde:NAD+ oxidoreductase (CoA-acetylating), EC 1.2.1.10
   H(+) + NADH(2-) + acetyl-CoA(4-) <=> CoA + acetaldehyde + NAD(+)  (intracellular)
   KEGG R00228

Subsystem: Xylene degradation